Pentose and glucuronate interconversions in Nocardiopsis alba (strain ATCC BAA-2165 / BE74)
Subsystem of Path2Models BMID000000142465, a genome-scale metabolic model of Nocardiopsis alba (strain ATCC BAA-2165 / BE74). It holds 4 reactions and 4 genes.
The model assigns no subsystems; reactions are grouped by the KEGG pathway of their KEGG reaction, so a group may be only a fragment of its pathway. Arrows are two-way because the pipeline did not curate directions.

- D-xylulose 5-phosphate(2-) <=> D-ribulose 5-phosphate(2-) in the intracellular. D-Ribulose-5-phosphate 3-epimerase (EC 5.1.3.1), encoded by B005_3761. KEGG R01529.
- H(+) + D-xylulose 5-phosphate(2-) + ADP <=> ATP + D-Xylulose in the intracellular. ATP:D-xylulose 5-phosphotransferase (EC 2.7.1.17), encoded by B005_3974. KEGG R01639.
- H(+) + diphosphate(3-) + UDP-D-glucose(2-) <=> H(+) + UTP (3-) + alpha-D-glucose 1-phosphate(2-) in the intracellular. UTP:alpha-D-glucose-1-phosphate uridylyltransferase (EC 2.7.7.9), encoded by B005_1265. KEGG R00289.
- H2O + UDP-D-glucose(2-) + 2 NAD(+) <=> 3 H(+) + 2 NADH(2-) + UDP-alpha-D-glucuronate(3-) in the intracellular. UDP-glucose:NAD+ 6-oxidoreductase (EC 1.1.1.22), encoded by B005_1048. KEGG R00286.